Nucleotides in an organism or community that the file does not name
Subsystem of Automatically generated model for Zebrafish-Skin-dko - Zebrafish-Skin-dko (SimonLammmm/ad-pd-retinoid), a genome-scale metabolic model of an organism or community that the file does not name. It holds 24 reactions.
The model file names no subsystems; reactions are grouped by the subsystem or pathway that their identifiers have in BiGG, VMH, KEGG or MetaCyc, so a group may be only a fragment of its pathway.

1. UDP phosphohydrolase [plasma membrane], EC 3.6.1.6, 3.6.1.5
   H2O + UDP → Phosphate + H+ + UMP  (extracellular space)
   KEGG R00155

2. Uridine 5'-monophosphate phosphohydrolase [plasma membrane], EC 3.1.3.5
   H2O + UMP → Phosphate + Uridine  (extracellular space)
   KEGG R00963

3. ATP:UDP phosphotransferase [mitochondria], EC 2.7.4.6
   ATP + UDP ⇌ ADP + UTP  (mitochondrial matrix)
   KEGG R00156

4. UTP phosphohydrolase [plasma membrane], EC 3.6.1.5
   H2O + UTP → Phosphate + UDP  (extracellular space)
   KEGG R00159

5. AMP aminohydrolase [cytosol], EC 3.5.4.6
   H2O + AMP → Ammonia + IMP  (cytoplasm)
   KEGG R00181

6. Adenosine 5'-monophosphate phosphohydrolase [plasma membrane], EC 3.1.3.5
   H2O + AMP → Phosphate + Adenosine  (extracellular space)
   KEGG R00183

7. GDP phosphohydrolase [plasma membrane], EC 3.6.1.6, 3.6.1.5
   H2O + GDP → Phosphate + GMP  (extracellular space)
   KEGG R00328

8. Guanosine 5'-monophosphate phosphohydrolase [plasma membrane], EC 3.1.3.5
   H2O + GMP → Phosphate + Guanosine  (extracellular space)
   KEGG R01227

9. ATP:GDP phosphotransferase [mitochondria], EC 2.7.4.6
   ATP + GDP ⇌ ADP + GTP  (mitochondrial matrix)
   KEGG R00330

10. GTP phosphohydrolase [plasma membrane], EC 3.6.1.5
   H2O + GTP → Phosphate + GDP  (extracellular space)
   KEGG R00335

11. 3'-Phospho-5'-adenylyl sulfate 3'-phosphohydrolase [cytosol], EC 3.1.3.7
   H2O + 3'-Phosphoadenylyl sulfate → Phosphate + Adenosine 5'-phosphosulfate  (cytoplasm)
   KEGG R00508

12. Cytidine-5'-monophosphate phosphohydrolase [plasma membrane], EC 3.1.3.5
   H2O + CMP → Phosphate + Cytidine  (extracellular space)
   KEGG R00511

13. ATP:CMP phosphotransferase [mitochondria], EC 2.7.4.14
   ATP + CMP ⇌ ADP + CDP  (mitochondrial matrix)
   KEGG R00512

14. ATP:CDP phosphotransferase [mitochondria], EC 2.7.4.6
   ATP + CDP ⇌ ADP + CTP  (mitochondrial matrix)
   KEGG R00570

15. ATP:IDP phosphotransferase [mitochondria], EC 2.7.4.6
   ATP + IDP ⇌ ADP + ITP  (mitochondrial matrix)
   KEGG R00722

16. ATP:dADP phosphotransferase [mitochondria], EC 2.7.4.6
   ATP + DADP ⇌ ADP + DATP  (mitochondrial matrix)
   KEGG R01137

17. ATP:dGDP phosphotransferase [mitochondria], EC 2.7.4.6
   ATP + DGDP ⇌ ADP + DGTP  (mitochondrial matrix)
   KEGG R01857

18. ATP:deoxyguanosine 5'-phosphotransferase [mitochondria], EC 2.7.1.113
   ATP + Deoxyguanosine → ADP + DGMP  (mitochondrial matrix)
   KEGG R01967

19. ATP:dTDP phosphotransferase [mitochondria], EC 2.7.4.6
   ATP + DTDP ⇌ ADP + DTTP  (mitochondrial matrix)
   KEGG R02093

20. ATP:dCDP phosphotransferase [mitochondria], EC 2.7.4.6
   ATP + DCDP ⇌ ADP + DCTP  (mitochondrial matrix)
   KEGG R02326

21. ATP:dUDP phosphotransferase [mitochondria], EC 2.7.4.6
   ATP + DUDP ⇌ ADP + DUTP  (mitochondrial matrix)
   KEGG R02331

22. ATP:dIDP phosphotransferase [cytosol], EC 2.7.4.6
   ATP + DIDP ⇌ ADP + DITP  (cytoplasm)
   KEGG R03530

23. ATP:dIDP phosphotransferase [mitochondria], EC 2.7.4.6
   ATP + DIDP ⇌ ADP + DITP  (mitochondrial matrix)
   KEGG R03530

24. ATP:cytidine 5'-phosphotransferase [cytosol], EC 2.7.1.48
   ATP + Cytidine → ADP + CMP  (mitochondrial matrix)
   KEGG R00513